Reactions with no subsystem in Shewanella oneidensis (part 2 of 2)
Subsystem of Shewanella_oneidensis_MR-1_SEED_model (yw595/SEED), a genome-scale metabolic model of Shewanella oneidensis. It holds 335 reactions and 230 genes.

- H2O + ala-L-asp-L ⇌ L-Alanine + L-Aspartate in the cytosol. aminopeptidase (EC 3.4.13.18), encoded by (peg.1004) or (peg.1235) or (peg.1464) or (peg.1897) or (peg.2319) or (peg.795) or (peg.872) or (peg.955).
- O2 + L-Phenylalanine + Tetrahydrobiopterin → L-Tyrosine + 4a-Hydroxytetrahydrobiopterin in the cytosol. L-phenylalanine,tetrahydrobiopterin:oxygen (EC 1.14.16.1), encoded by peg.1499.
- 4a-Hydroxytetrahydrobiopterin ⇌ H2O + Dihydrobiopterin in the cytosol. 4a-hydroxytetrahydrobiopterin hydro-lyase (EC 4.2.1.96), encoded by peg.1500.
- H2S2O3 + O-Acetyl-L-serine + trdrd ⇌ Acetate + Sulfite + L-Cysteine + trdox in the cytosol. cysteine synthase (Thiosulfate) (EC 4.2.99.8), encoded by peg.2599.
- Fumarate + 2-Demethylmenaquinol 8 ⇌ Succinate + 2-Demethylmenaquinone 8 in the cytosol. fumarate reductase (EC 1.3.99.1), encoded by (peg.1285 and peg.1728 and peg.1729 and peg.1730 and peg.1731) or (peg.1728 and peg.1729 and peg.1730 and peg.1731) or (peg.1728 and peg.1729 and peg.1730 and peg.1731 and peg.4138) or (peg.1728 and peg.1729 and peg.1730 and peg.1731 and peg.880) or (peg.365 and peg.366).
- 3 Fumarate + ProtoporphyrinogenIX ⇌ 3 Succinate + Protoporphyrin in the cytosol. protoporphyrinogen oxidase (anaerobic) (EC 1.3.3.4), encoded by (peg.25) or (peg.27) or (peg.3347).
- NADH + H+ + 2-Demethylmenaquinone 8 → NAD + 2-Demethylmenaquinol 8 in the cytosol. NADH dehydrogenase (demethylmenaquinone-8 & 0 protons) (EC 1.6.5.2, 1.6.5.3), encoded by peg.3173.
- S-Adenosyl-L-methionine + 2-Demethylmenaquinone 8 → S-Adenosyl-homocysteine + H+ + Menaquinone 8 in the cytosol. S-adenosylmethione:2-demethylmenaquinone methyltransferase, encoded by peg.3759.
- S-Adenosyl-homocysteine + H+ + 5-Methyltetrahydropteroyltri-L-glutamate ⇌ S-Adenosyl-L-methionine + Tetrahydropteroyltri-L-glutamate in the cytosol. Methyltransferase (EC 2.1.1.-), encoded by peg.741.
- S-Adenosyl-L-methionine + S + Dethiobiotin → L-Methionine + H+ + BIOT + 5'-Deoxyadenosine in the cytosol. Biotin synthase (EC 2.8.1.6), encoded by peg.2452.
- NADH + H+ + Menaquinone 8 → NAD + Menaquinol 8 in the cytosol. NADH dehydrogenase (menaquinone-8 & 0 protons) (EC 1.6.5.3), encoded by peg.3173.
- S-Dihydroorotate + Menaquinone 8 → Orotate + Menaquinol 8 in the cytosol. dihydroorotic acid (menaquinone-8) (EC 1.3.3.1), encoded by peg.2312.
- H2O + 1-octadec-11-enoyl-sn-glycerol 3-phosphate ⇌ H+ + Glycerol-3-phosphate + octadecenoate in the cytosol. Lysophospholipase L1 (2-acylglycerophosphotidate, n-C18:1) (periplasm) (EC 3.1.1.5), encoded by peg.4244.
- Glycerol-3-phosphate + Octadecenoyl-ACP → ACP + 1-octadec-11-enoyl-sn-glycerol 3-phosphate in the cytosol. glycerol-3-phosphate acyltransferase (C18:1) (EC 2.3.1.15), encoded by (peg.1158 and peg.2490) or (peg.4122).
- Octadecenoyl-ACP + 1-octadec-11-enoyl-sn-glycerol 3-phosphate → ACP + 1,2-dioctadec-11-enoyl-sn-glycerol 3-phosphate in the cytosol. 1-octadec-7-enoyl-sn-glycerol 3-phosphate O-acyltransferase (n-C18:1) (EC 2.3.1.51), encoded by (peg.175) or (peg.521).
- CTP + 1,2-dioctadec-11-enoyl-sn-glycerol 3-phosphate ⇌ PPi + CDP-1,2-dioctadec-11-enoylglycerol in the cytosol. CDP-diacylglycerol synthetase (n-C18:1) (EC 2.7.7.41), encoded by peg.1470.
- L-Serine + CDP-1,2-dioctadec-11-enoylglycerol → CMP + H+ + phosphatidylserine dioctadec-11-enoyl in the cytosol. Phosphatidylserine syntase (n-C18:1) (EC 2.7.8.8), encoded by (peg.2129) or (peg.3224).
- 2 H+ + phosphatidylserine dioctadec-11-enoyl ⇌ CO2 + phosphatidylethanolamine dioctadec-11-enoyl in the cytosol. Phosphatidylserine decarboxylase (n-C18:1) (EC 4.1.1.65), encoded by peg.541.
- ATP + 1,2-Diacyl-sn-glycerol dioctadec-11-enoyl ⇌ ADP + 1,2-dioctadec-11-enoyl-sn-glycerol 3-phosphate in the cytosol. diacylglycerol kinase (n-C18:1) (EC 2.7.1.107), encoded by peg.1970.
- H2O + 1-Acyl-sn-glycero-3-phosphoglycerol octadec-11-enoyl ⇌ H+ + Glycerophosphoglycerol + octadecenoate in the cytosol. Lysophospholipase L1 (2-acylglycerophosphoglycerol, n-C18:1) (periplasm) (EC 3.1.1.5), encoded by peg.4244.
- H2O + 1-Acyl-sn-glycero-3-phosphoglycerol hexadec-9-enoyl ⇌ H+ + Glycerophosphoglycerol + hexadecenoate in the cytosol. Lysophospholipase L1 (2-acylglycerophosphoglycerol, n-C16:1) (periplasm) (EC 3.1.1.5), encoded by peg.4244.
- H2O + 2-Acyl-sn-glycero-3-phosphoglycerol dodecanoyl ⇌ H+ + ddca + Glycerophosphoglycerol in the cytosol. Lysophospholipase L2 (2-acylglycerophosphoglycerol, n-C12:0) (EC 3.1.1.5), encoded by peg.4244.
- H2O + 2-Acyl-sn-glycero-3-phosphoethanolamine dodecanoyl ⇌ H+ + Glycerophosphoethanolamine + ddca in the cytosol. Lysophospholipase L2 (2-acylglycerophosphoethanolamine, n-C12:0) (EC 3.1.1.5), encoded by peg.4244.
- H2O + 2-Acyl-sn-glycero-3-phosphoethanolamine (n-C16:0) ⇌ H+ + Palmitate + Glycerophosphoethanolamine in the cytosol. Lysophospholipase L2 (2-acylglycerophosphoethanolamine, n-C16:0) (EC 3.1.1.5), encoded by peg.4244.
- H2O + 2-Acyl-sn-glycero-3-phosphoglycerol hexadecanoyl ⇌ H+ + Palmitate + Glycerophosphoglycerol in the cytosol. Lysophospholipase L2 (2-acylglycerophosphoglycerol, n-C16:0) (EC 3.1.1.5), encoded by peg.4244.
- H2O + 2-Acyl-sn-glycero-3-phosphoglycerol hexadec-9-enoyl ⇌ H+ + Glycerophosphoglycerol + hexadecenoate in the cytosol. Lysophospholipase L2 (2-acylglycerophosphoglycerol, n-C16:1) (EC 3.1.1.5), encoded by peg.4244.
- H2O + 2-Acyl-sn-glycero-3-phosphoglycerol tetradec-7-enoyl ⇌ H+ + Glycerophosphoglycerol + tetradecenoate in the cytosol. Lysophospholipase L2 (2-acylglycerophosphoglycerol, n-C14:1) (EC 3.1.1.5), encoded by peg.4244.
- H2O + 1-Acyl-sn-glycero-3-phosphoglycerol tetradec-7-enoyl ⇌ H+ + Glycerophosphoglycerol + tetradecenoate in the cytosol. Lysophospholipase L1 (2-acylglycerophosphoglycerol, n-C14:1) (periplasm) (EC 3.1.1.5), encoded by peg.4244.
- H2O + 1-Acyl-sn-glycero-3-phosphoglycerol tetradecanoyl ⇌ H+ + Glycerophosphoglycerol + Myristic acid in the cytosol. Lysophospholipase L1 (2-acylglycerophosphoglycerol, n-C14:0) (periplasm) (EC 3.1.1.5), encoded by peg.4244.
- H2O + 1-Acyl-sn-glycero-3-phosphoglycerol octadecanoyl ⇌ H+ + ocdca + Glycerophosphoglycerol in the cytosol. Lysophospholipase L1 (2-acylglycerophosphoglycerol, n-C18:0) (periplasm) (EC 3.1.1.5), encoded by peg.4244.
- H2O + 2-Acyl-sn-glycero-3-phosphoethanolamine (n-C18:0) ⇌ H+ + Glycerophosphoethanolamine + ocdca in the cytosol. Lysophospholipase L2 (2-acylglycerophosphoethanolamine, n-C18:0) (EC 3.1.1.5), encoded by peg.4244.
- H2O + 1-Acyl-sn-glycero-3-phosphoethanolamine tetradecanoyl ⇌ H+ + Glycerophosphoethanolamine + Myristic acid in the cytosol. Lysophospholipase L1 (2-acylglycerophosphoethanolamine, n-C14:0) (periplasm) (EC 3.1.1.5), encoded by peg.4244.
- H2O + 2-Acyl-sn-glycero-3-phosphoethanolamine tetradecanoyl ⇌ H+ + Glycerophosphoethanolamine + Myristic acid in the cytosol. Lysophospholipase L2 (2-acylglycerophosphoethanolamine, n-C14:0) (EC 3.1.1.5), encoded by peg.4244.
- H2O + 2-Acyl-sn-glycero-3-phosphoglycerol tetradecanoyl ⇌ H+ + Glycerophosphoglycerol + Myristic acid in the cytosol. Lysophospholipase L2 (2-acylglycerophosphoglycerol, n-C14:0) (EC 3.1.1.5), encoded by peg.4244.
- H2O + 2-Acyl-sn-glycero-3-phosphoglycerol octadecanoyl ⇌ H+ + ocdca + Glycerophosphoglycerol in the cytosol. Lysophospholipase L2 (2-acylglycerophosphoglycerol, n-C18:0) (EC 3.1.1.5), encoded by peg.4244.
- ATP + CoA + H+ + hexadecenoate → PPi + AMP + Hexadecenoyl-CoA in the cytosol. fatty-acid--CoA ligase (hexadecenoate), peroxisomal (EC 6.2.1.3), encoded by (peg.1565) or (peg.1771) or (peg.2300) or (peg.322) or (peg.3297) or (peg.72).
- ATP + CoA + H+ + octadecenoate → PPi + AMP + Octadecenoyl-CoA in the cytosol. fatty-acid--CoA ligase (octadecenoate) (EC 6.2.1.3), encoded by (peg.1565) or (peg.1771) or (peg.2300) or (peg.322) or (peg.3297) or (peg.72).
- Myristoyl-ACP + 1-tetradecanoyl-sn-glycerol 3-phosphate → ACP + 1,2-ditetradecanoyl-sn-glycerol 3-phosphate in the cytosol. 1-tetradecanoyl-sn-glycerol 3-phosphate O-acyltransferase (n-C14:0) (EC 2.3.1.51), encoded by (peg.175) or (peg.521).
- NADPH + H+ + 4-methyl-3-oxo-hexanoyl-ACP ⇌ NADP + 4-methyl-3-hydroxy-hexanoyl-ACP in the cytosol. 4-methyl-3-oxo-hexanoyl-ACP:NADP+ oxidoreductase (EC 1.1.1.0), encoded by peg.2487.
- 4-methyl-3-hydroxy-hexanoyl-ACP ⇌ H2O + 4-methyl-trans-hex-2-enoyl-ACP in the cytosol. 4-methyl-3-hydroxy-hexanoyl-ACP hydro-lyase (EC 4.2.1.0), encoded by peg.1476.
- NADPH + H+ + 4-methyl-trans-hex-2-enoyl-ACP → NADP + 4-methyl-hexanoyl-ACP in the cytosol. 4-methyl-trans-hex-2-enoyl-ACP:NADP+ oxidoreductase (A-specific) (EC 1.3.1.0), encoded by AUTOCOMPLETION.
- H+ + Malonyl-acyl-carrierprotein- + 4-methyl-hexanoyl-ACP → CO2 + ACP + 6-methyl-3-oxo-octanoyl-ACP in the cytosol. 4-methyl-hexanoyl-ACP:malonyl-[acyl-carrier-protein] C-acyltransferase (decarboxylating) (EC 2.3.1.0), encoded by (peg.1563 and peg.2485) or (peg.2485 and peg.2489).
- NADPH + H+ + 6-methyl-3-oxo-octanoyl-ACP ⇌ NADP + 6-methyl-3-hydroxy-octanoyl-ACP in the cytosol. 6-methyl-3-oxo-octanoyl-ACP:NADP+ oxidoreductase (EC 1.1.1.0), encoded by peg.2487.
- 6-methyl-3-hydroxy-octanoyl-ACP ⇌ H2O + 6-methyl-trans-oct-2-enoyl-ACP in the cytosol. 6-methyl-3-hydroxy-octanoyl-ACP hydro-lyase (EC 4.2.1.0), encoded by peg.1476.
- NADPH + H+ + 6-methyl-trans-oct-2-enoyl-ACP → NADP + 6-methyl-octanoyl-ACP in the cytosol. 6-methyl-trans-oct-2-enoyl-ACP:NADP+ oxidoreductase (A-specific) (EC 1.3.1.0), encoded by AUTOCOMPLETION.
- H+ + Malonyl-acyl-carrierprotein- + 6-methyl-octanoyl-ACP → CO2 + ACP + 8-methyl-3-oxo-decanoyl-ACP in the cytosol. 6-methyl-octanoyl-ACP:malonyl-[acyl-carrier-protein] C-acyltransferase (decarboxylating) (EC 2.3.1.0), encoded by (peg.1563 and peg.2485) or (peg.2485 and peg.2489).
- NADPH + H+ + 8-methyl-3-oxo-decanoyl-ACP ⇌ NADP + 8-methyl-3-hydroxy-decanoyl-ACP in the cytosol. 8-methyl-3-oxo-decanoyl-ACP:NADP+ oxidoreductase (EC 1.1.1.0), encoded by peg.2487.
- 8-methyl-3-hydroxy-decanoyl-ACP ⇌ H2O + 8-methyl-trans-dec-2-enoyl-ACP in the cytosol. 8-methyl-3-hydroxy-decanoyl-ACP hydro-lyase (EC 4.2.1.0), encoded by peg.1476.
- NADH + H+ + 8-methyl-trans-dec-2-enoyl-ACP → NAD + 8-methyl-decanoyl-ACP in the cytosol. 8-methyl-trans-dec-2-enoyl-ACP:NAD+ oxidoreductase (A-specific) (EC 1.3.1.0), encoded by AUTOCOMPLETION.
- H+ + Malonyl-acyl-carrierprotein- + 8-methyl-decanoyl-ACP → CO2 + ACP + 10-methyl-3-oxo-dodecanoyl-ACP in the cytosol. 8-methyl-decanoyl-ACP:malonyl-[acyl-carrier-protein] C-acyltransferase (decarboxylating) (EC 2.3.1.0), encoded by (peg.1563 and peg.2485) or (peg.2485 and peg.2489).
- NADPH + H+ + 10-methyl-3-oxo-dodecanoyl-ACP ⇌ NADP + 10-methyl-3-hydroxy-dodecanoyl-ACP in the cytosol. 10-methyl-3-oxo-dodecanoyl-ACP:NADP+ oxidoreductase (EC 1.1.1.0), encoded by peg.2487.
- 10-methyl-3-hydroxy-dodecanoyl-ACP ⇌ H2O + 10-methyl-trans-dodec-2-enoyl-ACP in the cytosol. 10-methyl-3-hydroxy-dodecanoyl-ACP hydro-lyase (EC 4.2.1.0), encoded by peg.1476.
- NADH + H+ + 10-methyl-trans-dodec-2-enoyl-ACP → NAD + 10-methyl-dodecanoyl-ACP in the cytosol. 10-methyl-trans-dodec-2-enoyl-ACP:NAD+ oxidoreductase (A-specific) (EC 1.3.1.0), encoded by AUTOCOMPLETION.
- H+ + Malonyl-acyl-carrierprotein- + 10-methyl-dodecanoyl-ACP → CO2 + ACP + 12-methyl-3-oxo-tetra-decanoyl-ACP in the cytosol. 10-methyl-dodecanoyl-ACP:malonyl-[acyl-carrier-protein] C-acyltransferase (decarboxylating) (EC 2.3.1.0), encoded by (peg.1563 and peg.2485) or (peg.2485 and peg.2489).
- NADPH + H+ + 12-methyl-3-oxo-tetra-decanoyl-ACP ⇌ NADP + 12-methyl-3-hydroxy-tetra-decanoyl-ACP in the cytosol. 12-methyl-3-oxo-tetra-decanoyl-ACP:NADP+ oxidoreductase (EC 1.1.1.0), encoded by peg.2487.
- 12-methyl-3-hydroxy-tetra-decanoyl-ACP ⇌ H2O + 12-methyl-trans-tetra-dec-2-enoyl-ACP in the cytosol. 12-methyl-3-hydroxy-tetra-decanoyl-ACP hydro-lyase (EC 4.2.1.0), encoded by peg.1476.
- NADH + H+ + 12-methyl-trans-tetra-dec-2-enoyl-ACP → NAD + 12-methyl-tetra-decanoyl-ACP in the cytosol. 12-methyl-trans-tetra-dec-2-enoyl-ACP:NAD+ oxidoreductase (A-specific) (EC 1.3.1.0), encoded by AUTOCOMPLETION.
- H+ + Malonyl-acyl-carrierprotein- + 12-methyl-tetra-decanoyl-ACP → CO2 + ACP + 14-methyl-3-oxo-hexa-decanoyl-ACP in the cytosol. 12-methyl-tetra-decanoyl-ACP:malonyl-[acyl-carrier-protein] C-acyltransferase (decarboxylating) (EC 2.3.1.0), encoded by (peg.1563 and peg.2485) or (peg.2485 and peg.2489).
- NADPH + H+ + 14-methyl-3-oxo-hexa-decanoyl-ACP ⇌ NADP + 14-methyl-3-hydroxy-hexa-decanoyl-ACP in the cytosol. 14-methyl-3-oxo-hexa-decanoyl-ACP:NADP+ oxidoreductase (EC 1.1.1.0), encoded by peg.2487.
- 14-methyl-3-hydroxy-hexa-decanoyl-ACP ⇌ H2O + 14-methyl-trans-hexa-dec-2-enoyl-ACP in the cytosol. 14-methyl-3-hydroxy-hexa-decanoyl-ACP hydro-lyase (EC 4.2.1.0), encoded by peg.1476.
- NADPH + H+ + 14-methyl-trans-hexa-dec-2-enoyl-ACP → NADP + 14-methyl-hexa-decanoyl-ACP in the cytosol. 14-methyl-trans-hexa-dec-2-enoyl-ACP:NADP+ oxidoreductase (A-specific) (EC 1.3.1.0), encoded by AUTOCOMPLETION.
- Dodecanoyl-ACP + 1-dodecanoyl-sn-glycerol 3-phosphate → ACP + 1,2-didodecanoyl-sn-glycerol 3-phosphate in the cytosol. 1-tetradecanoyl-sn-glycerol 3-phosphate O-acyltransferase (n-C12:0) (EC 2.3.1.51), encoded by (peg.175) or (peg.521).
- ATP + 1,2-Diacyl-sn-glycerol didodecanoyl ⇌ ADP + 1,2-didodecanoyl-sn-glycerol 3-phosphate in the cytosol. diacylglycerol kinase (n-C12:0) (EC 2.7.1.107), encoded by peg.1970.
- CTP + 1,2-didodecanoyl-sn-glycerol 3-phosphate ⇌ PPi + CDP-1,2-didodecanoylglycerol in the cytosol. CDP-diacylglycerol synthetase (n-C12:0) (EC 2.7.7.41), encoded by peg.1470.
- L-Serine + CDP-1,2-didodecanoylglycerol → CMP + H+ + phosphatidylserine didodecanoyl in the cytosol. Phosphatidylserine syntase (n-C12:0) (EC 2.7.8.8), encoded by (peg.2129) or (peg.3224).
- 2 H+ + phosphatidylserine didodecanoyl ⇌ CO2 + phosphatidylethanolamine didodecanoyl in the cytosol. Phosphatidylserine decarboxylase (n-C12:0) (EC 4.1.1.65), encoded by peg.541.
- NADPH + H+ + 5-methyl-3-oxo-hexanoyl-ACP ⇌ NADP + 5-methyl-3-hydroxy-hexanoyl-ACP in the cytosol. 5-methyl-3-oxo-hexanoyl-ACP:NADP+ oxidoreductase (EC 1.1.1.0), encoded by peg.2487.
- 5-methyl-3-hydroxy-hexanoyl-ACP ⇌ H2O + 5-methyl-trans-hex-2-enoyl-ACP in the cytosol. 5-methyl-3-hydroxy-hexanoyl-ACP hydro-lyase (EC 4.2.1.0), encoded by peg.1476.
- NADH + H+ + 5-methyl-trans-hex-2-enoyl-ACP → NAD + 5-methyl-hexanoyl-ACP in the cytosol. 5-methyl-trans-hex-2-enoyl-ACP:NAD+ oxidoreductase (A-specific) (EC 1.3.1.0), encoded by AUTOCOMPLETION.
- H+ + Malonyl-acyl-carrierprotein- + 5-methyl-hexanoyl-ACP → CO2 + ACP + 7-methyl-3-oxo-octanoyl-ACP in the cytosol. 5-methyl-hexanoyl-ACP:malonyl-[acyl-carrier-protein] C-acyltransferase (decarboxylating) (EC 2.3.1.0), encoded by (peg.1563 and peg.2485) or (peg.2485 and peg.2489).
- NADPH + H+ + 7-methyl-3-oxo-octanoyl-ACP ⇌ NADP + 7-methyl-3-hydroxy-octanoyl-ACP in the cytosol. 7-methyl-3-oxo-octanoyl-ACP:NADP+ oxidoreductase (EC 1.1.1.0), encoded by peg.2487.
- 7-methyl-3-hydroxy-octanoyl-ACP ⇌ H2O + 7-methyl-trans-oct-2-enoyl-ACP in the cytosol. 7-methyl-3-hydroxy-octanoyl-ACP hydro-lyase (EC 4.2.1.0), encoded by peg.1476.
- NADH + H+ + 7-methyl-trans-oct-2-enoyl-ACP → NAD + 7-methyl-octanoyl-ACP in the cytosol. 7-methyl-trans-oct-2-enoyl-ACP:NAD+ oxidoreductase (A-specific) (EC 1.3.1.0), encoded by AUTOCOMPLETION.
- H+ + Malonyl-acyl-carrierprotein- + 7-methyl-octanoyl-ACP → CO2 + ACP + 9-methyl-3-oxo-decanoyl-ACP in the cytosol. 7-methyl-octanoyl-ACP:malonyl-[acyl-carrier-protein] C-acyltransferase (decarboxylating) (EC 2.3.1.0), encoded by (peg.1563 and peg.2485) or (peg.2485 and peg.2489).
- NADPH + H+ + 9-methyl-3-oxo-decanoyl-ACP ⇌ NADP + 9-methyl-3-hydroxy-decanoyl-ACP in the cytosol. 9-methyl-3-oxo-decanoyl-ACP:NADP+ oxidoreductase (EC 1.1.1.0), encoded by peg.2487.
- 9-methyl-3-hydroxy-decanoyl-ACP ⇌ H2O + 9-methyl-trans-dec-2-enoyl-ACP in the cytosol. 9-methyl-3-hydroxy-decanoyl-ACP hydro-lyase (EC 4.2.1.0), encoded by peg.1476.
- NADH + H+ + 9-methyl-trans-dec-2-enoyl-ACP → NAD + 9-methyl-decanoyl-ACP in the cytosol. 9-methyl-trans-dec-2-enoyl-ACP:NAD+ oxidoreductase (A-specific) (EC 1.3.1.0), encoded by AUTOCOMPLETION.
- H+ + Malonyl-acyl-carrierprotein- + 9-methyl-decanoyl-ACP → CO2 + ACP + 11-methyl-3-oxo-dodecanoyl-ACP in the cytosol. 9-methyl-decanoyl-ACP:malonyl-[acyl-carrier-protein] C-acyltransferase (decarboxylating) (EC 2.3.1.0), encoded by (peg.1563 and peg.2485) or (peg.2485 and peg.2489).
- NADPH + H+ + 11-methyl-3-oxo-dodecanoyl-ACP ⇌ NADP + 11-methyl-3-hydroxy-dodecanoyl-ACP in the cytosol. 11-methyl-3-oxo-dodecanoyl-ACP:NADP+ oxidoreductase (EC 1.1.1.0), encoded by peg.2487.
- 11-methyl-3-hydroxy-dodecanoyl-ACP ⇌ H2O + 11-methyl-trans-dodec-2-enoyl-ACP in the cytosol. 11-methyl-3-hydroxy-dodecanoyl-ACP hydro-lyase (EC 4.2.1.0), encoded by peg.1476.
- NADH + H+ + 11-methyl-trans-dodec-2-enoyl-ACP → NAD + 11-methyl-dodecanoyl-ACP in the cytosol. 11-methyl-trans-dodec-2-enoyl-ACP:NAD+ oxidoreductase (A-specific) (EC 1.3.1.0), encoded by AUTOCOMPLETION.
- H+ + Malonyl-acyl-carrierprotein- + 11-methyl-dodecanoyl-ACP → CO2 + ACP + 13-methyl-3-oxo-tetra-decanoyl-ACP in the cytosol. 11-methyl-dodecanoyl-ACP:malonyl-[acyl-carrier-protein] C-acyltransferase (decarboxylating) (EC 2.3.1.0), encoded by (peg.1563 and peg.2485) or (peg.2485 and peg.2489).
- NADPH + H+ + 13-methyl-3-oxo-tetra-decanoyl-ACP ⇌ NADP + 13-methyl-3-hydroxy-tetra-decanoyl-ACP in the cytosol. 13-methyl-3-oxo-tetra-decanoyl-ACP:NADP+ oxidoreductase (EC 1.1.1.0), encoded by peg.2487.
- 13-methyl-3-hydroxy-tetra-decanoyl-ACP ⇌ H2O + 13-methyl-trans-tetra-dec-2-enoyl-ACP in the cytosol. 13-methyl-3-hydroxy-tetra-decanoyl-ACP hydro-lyase (EC 4.2.1.0), encoded by peg.1476.
- NADPH + H+ + 13-methyl-trans-tetra-dec-2-enoyl-ACP → NADP + 13-methyl-tetra-decanoyl-ACP in the cytosol. 13-methyl-trans-tetra-dec-2-enoyl-ACP:NADP+ oxidoreductase (A-specific) (EC 1.3.1.0), encoded by AUTOCOMPLETION.
- H+ + Malonyl-acyl-carrierprotein- + 13-methyl-tetra-decanoyl-ACP → CO2 + ACP + 15-methyl-3-oxo-hexa-decanoyl-ACP in the cytosol. 13-methyl-tetra-decanoyl-ACP:malonyl-[acyl-carrier-protein] C-acyltransferase (decarboxylating) (EC 2.3.1.0), encoded by (peg.1563 and peg.2485) or (peg.2485 and peg.2489).
- NADPH + H+ + 15-methyl-3-oxo-hexa-decanoyl-ACP ⇌ NADP + 15-methyl-3-hydroxy-hexa-decanoyl-ACP in the cytosol. 15-methyl-3-oxo-hexa-decanoyl-ACP:NADP+ oxidoreductase (EC 1.1.1.0), encoded by peg.2487.
- 15-methyl-3-hydroxy-hexa-decanoyl-ACP ⇌ H2O + 15-methyl-trans-hexa-dec-2-enoyl-ACP in the cytosol. 15-methyl-3-hydroxy-hexa-decanoyl-ACP hydro-lyase (EC 4.2.1.0), encoded by peg.1476.
- NADH + H+ + 15-methyl-trans-hexa-dec-2-enoyl-ACP → NAD + 15-methyl-hexa-decanoyl-ACP in the cytosol. 15-methyl-trans-hexa-dec-2-enoyl-ACP:NAD+ oxidoreductase (A-specific) (EC 1.3.1.0), encoded by AUTOCOMPLETION.
- NADPH + H+ + 4-methyl-3-oxo-pentanoyl-ACP ⇌ NADP + 4-methyl-3-hydroxy-pentanoyl-ACP in the cytosol. 4-methyl-3-oxo-pentanoyl-ACP:NADP+ oxidoreductase (EC 1.1.1.0), encoded by peg.2487.
- 4-methyl-3-hydroxy-pentanoyl-ACP ⇌ H2O + 4-methyl-trans-pent-2-enoyl-ACP in the cytosol. 4-methyl-3-hydroxy-pentanoyl-ACP hydro-lyase (EC 4.2.1.0), encoded by peg.1476.
- ATP + CoA + H+ + fa11 → PPi + AMP + fa11coa in the cytosol. FACOAL170(ISO) (EC 6.2.1.3), encoded by (peg.1565) or (peg.1771) or (peg.2300) or (peg.322) or (peg.3297) or (peg.72).
- Acetyl-CoA + Maltose → CoA + Acetyl-maltose in the cytosol. Acetyl-CoA:maltose O-acetyltransferase (EC 2.3.1.79), encoded by peg.1762.
- Citrate ⇌ Isocitrate in the cytosol. citrate hydro-lyase (EC 4.2.1.3), encoded by peg.397.
- O2 + 2 Isobutyryl-CoA → 2 H2O + 2 Methacrylyl-CoA in the cytosol. 2-Methylpropanoyl-CoA:oxygen 2,3-oxidoreductase (EC 1.3.99.2), encoded by peg.2222.
- H2O + NAD + Glyoxalate ⇌ NADH + 2 H+ + Oxalate in the cytosol. aldehyde dehydrogenase (glyoxylate, NAD), encoded by (peg.3315) or (peg.4017).
- ATP + H2CO3 + AIR → ADP + Phosphate + H+ + 5'-Phosphoribosyl-4-carboxy-5-aminoimidazole in the cytosol. NCAIR synthetase and NCAIR mutase, encoded by peg.3208 and peg.3209.
- NADH + H+ + (2E)-Octenoyl-CoA → NAD + Octanoyl-CoA in the cytosol. acyl-CoA dehydrogenase (octanoyl-CoA) (EC 1.3.99.3), encoded by peg.2222.
- H+ + hexadecanoyl-acp + Malonyl-acyl-carrierprotein- → CO2 + ACP + 3-Oxooctodecanoyl-ACP in the cytosol. 3-Oxooctodecanoyl-ACP:malonyl-[acyl-carrier-protein] C-acyltransferase (decarboxylating) (EC 2.3.1.0), encoded by (peg.1563 and peg.2485) or (peg.2485 and peg.2489).
- NADPH + H+ + 3-Oxooctodecanoyl-ACP ⇌ NADP + 3-Hydroxyoctodecanoyl-ACP in the cytosol. 3-Hydroxyoctodecanoyl-ACP:NADP+ oxidoreductase (EC 1.1.1.0), encoded by peg.2487.
- 3-Hydroxyoctodecanoyl-ACP ⇌ H2O + trans-Octodec-2-enoyl-ACP in the cytosol. trans-Octodec-2-enoyl-ACP hydro-lyase (EC 4.2.1.0), encoded by peg.1476.
- NADH + H+ + trans-Octodec-2-enoyl-ACP → NAD + Octodecanoyl-ACP in the cytosol. trans-Octodec-2-enoyl-ACP:NAD+ oxidoreductase (A-specific) (EC 1.3.1.0), encoded by AUTOCOMPLETION.
- Undecaprenyl-diphospho-N-acetylmuramoyl--N-acetylglucosamine-L-ala-D-glu-meso-2-6-diaminopimeloyl-D-ala-D-ala + Peptidoglycan polymer (n-1 subunits) ⇌ Bactoprenyl diphosphate + Peptidoglycan polymer (n subunits) in the cytosol. Peptidoglycan subunit synthesis, encoded by (peg.253) or (peg.577) or (peg.64).
- H+ + Malonyl-acyl-carrierprotein- + 4-methyl-pentanoyl-ACP → CO2 + ACP + 6-methyl-3-oxo-heptanoyl-ACP in the cytosol. 4-methyl-pentanoyl-ACP:malonyl-[acyl-carrier-protein] C-acyltransferase (decarboxylating) (EC 2.3.1.0), encoded by (peg.1563 and peg.2485) or (peg.2485 and peg.2489).
- NADPH + H+ + 6-methyl-3-oxo-heptanoyl-ACP ⇌ NADP + 6-methyl-3-hydroxy-heptanoyl-ACP in the cytosol. 6-methyl-3-oxo-heptanoyl-ACP:NADP+ oxidoreductase (EC 1.1.1.0), encoded by peg.2487.
- 6-methyl-3-hydroxy-heptanoyl-ACP ⇌ H2O + 6-methyl-trans-hept-2-enoyl-ACP in the cytosol. 6-methyl-3-hydroxy-heptanoyl-ACP hydro-lyase (EC 4.2.1.0), encoded by peg.1476.
- NADH + H+ + (2E)-Dodecenoyl-CoA → NAD + Lauroyl-CoA in the cytosol. acyl-CoA dehydrogenase (dodecanoyl-CoA) (EC 1.3.99.3), encoded by peg.2222.
- H2O + Cystathionine → NH3 + Pyruvate + Homocysteine in the cytosol. Cystathionine L-homocysteine-lyase (deaminating) (EC 4.4.1.8), encoded by peg.1958.
- TPP + ALCTT ⇌ Pyruvate + 2-Hydroxyethyl-ThPP in the cytosol. 2-Acetolactate pyruvate-lyase (carboxylating) (EC 2.2.1.6), encoded by (peg.2947) or (peg.3898 and peg.3899).
- 2-Oxobutyrate + 2-Hydroxyethyl-ThPP ⇌ TPP + 2-Aceto-2-hydroxybutanoate in the cytosol. (S)-2-Aceto-2-hydroxybutanoate pyruvate-lyase (carboxylating) (EC 2.2.1.6), encoded by (peg.2947) or (peg.3898 and peg.3899).
- D-glucose-6-phosphate ⇌ D-fructose-6-phosphate in the cytosol. D-Glucose-6-phosphate ketol-isomerase (EC 5.3.1.9), encoded by peg.3201.
- ATP + CoA + H+ + fa1 → PPi + AMP + fa1coa in the cytosol. FACOAL140(ISO) (EC 6.2.1.3), encoded by (peg.1565) or (peg.1771) or (peg.2300) or (peg.322) or (peg.3297) or (peg.72).
- H2O + 1,3-Bisphospho-D-glycerate → Phosphate + 2 H+ + 3-Phosphoglycerate in the cytosol. 3-Phospho-D-glyceroyl phosphate phosphohydrolase (EC 3.6.1.7), encoded by peg.2008.
- NADH + H+ + (2E)-Hexadecenoyl-CoA → NAD + Palmitoyl-CoA in the cytosol. acyl-CoA dehydrogenase (hexadecanoyl-CoA) (EC 1.3.99.3), encoded by peg.2222.
- NAD + TTP ⇌ NADP + dTDP in the cytosol. NAD kinase (dTTP) (EC 2.7.1.23), encoded by peg.1376.
- dTDP-rhamnose + kdo-phospho-heptosyl-phospho-heptosyl-heptosyl-kdo2-lipidA ⇌ dTDP + inner core oligosaccharide lipid A in the cytosol. rhamnosyltransferase I (LPS core biosynthesis), encoded by INITIALGAPFILLING.
- UDP-glucose + inner core oligosaccharide lipid A ⇌ UDP + glucosyl-inner core oligosaccharide lipid A in the cytosol. glucosyltransferase I (LPS core synthesis) (EC 2.4.1.-), encoded by INITIALGAPFILLING.
- UDP-glucose + glucosyl-inner core oligosaccharide lipid A ⇌ UDP + galactosyl-glucosyl-inner core oligosaccharide lipid A in the cytosol. galactosyltransferase I (LPS core synthesis) (EC 2.4.1.-), encoded by INITIALGAPFILLING.
- UDP-glucose + galactosyl-glucosyl-inner core oligosaccharide lipid A ⇌ UDP + glucosyl-galactosyl-glucosyl-inner core oligosaccharide lipid A in the cytosol. glucosyltransferase II (LPS core synthesis) (EC 2.4.1.-), encoded by INITIALGAPFILLING.
- UDP-glucose + glucosyl-galactosyl-glucosyl-inner core oligosaccharide lipid A ⇌ UDP + glucosyl-glucosyl-galactosyl-glucosyl-inner core oligosaccharide lipid A in the cytosol. glucosyltransferase III (LPS core synthesis) (EC 2.4.1.-), encoded by INITIALGAPFILLING.
- ADP-L-glycero-D-manno-heptose + glucosyl-glucosyl-galactosyl-glucosyl-inner core oligosaccharide lipid A ⇌ ADP + core oligosaccharide lipid A in the cytosol. heptosyltransferase IV (LPS core synthesis) (EC 2.4.1.56), encoded by INITIALGAPFILLING.
- dATP + GMP ⇌ GDP + dADP in the cytosol. guanylate kinase (GMP:dATP) (EC 2.7.4.8), encoded by peg.328.
- ATP + CoA + H+ + fa4 → PPi + AMP + fa4coa in the cytosol. FACOAL150(anteiso) (EC 6.2.1.3), encoded by (peg.1565) or (peg.1771) or (peg.2300) or (peg.322) or (peg.3297) or (peg.72).
- ATP + CoA + H+ + fa3 → PPi + AMP + fa3coa in the cytosol. FACOAL150(ISO) (EC 6.2.1.3), encoded by (peg.1565) or (peg.1771) or (peg.2300) or (peg.322) or (peg.3297) or (peg.72).
- H2O + AIR ⇌ 0.5 O2 + Phosphate + 2 H+ + Glycolaldehyde + Toxopyrimidine in the cytosol. 4-amino-5-hydroxymethyl-2-methylpyrimidine synthetase, encoded by peg.2181.
- H+ + Malonyl-acyl-carrierprotein- + 12-methyl-tridecanoyl-ACP → CO2 + ACP + 14-methyl-3-oxo-pentadecanoyl-ACP in the cytosol. 12-methyl-tridecanoyl-ACP:malonyl-[acyl-carrier-protein] C-acyltransferase (decarboxylating) (EC 2.3.1.0), encoded by (peg.1563 and peg.2485) or (peg.2485 and peg.2489).
- NADPH + H+ + 14-methyl-3-oxo-pentadecanoyl-ACP ⇌ NADP + 14-methyl-3-hydroxy-pentadecanoyl-ACP in the cytosol. 14-methyl-3-oxo-pentadecanoyl-ACP:NADP+ oxidoreductase (EC 1.1.1.0), encoded by peg.2487.
- 14-methyl-3-hydroxy-pentadecanoyl-ACP ⇌ H2O + 14-methyl-trans-pentadec-2-enoyl-ACP in the cytosol. 14-methyl-3-hydroxy-pentadecanoyl-ACP hydro-lyase (EC 4.2.1.0), encoded by peg.1476.
- AMP + H+ + Triphosphate ⇌ ADP + PPi in the cytosol. adenylate kinase (Inorganic triphosphate) (EC 2.7.4.3), encoded by peg.1812.
- NADP + H+ + Reducedferredoxin ⇌ NADPH + Oxidizedferredoxin in the cytosol. Ferredoxin:NADP+ oxidoreductase (EC 1.18.1.2), encoded by peg.678.
- ATP + CoA + H+ + fa12 → PPi + AMP + fa12coa in the cytosol. FACOAL170(anteiso) (EC 6.2.1.3), encoded by (peg.1565) or (peg.1771) or (peg.2300) or (peg.322) or (peg.3297) or (peg.72).
- H2O + Adenosine 3-5-bisphosphate → Phosphate + AMP + H+ in the cytosol. Adenosine 3',5'-bisphosphate 3'(2')-phosphohydrolase (EC 3.1.3.7), encoded by (peg.1489) or (peg.172).
- H+ + Malonyl-acyl-carrierprotein- + 6-methyl-heptanoyl-ACP → CO2 + ACP + 8-methyl-3-oxo-nonanoyl-ACP in the cytosol. 6-methyl-heptanoyl-ACP:malonyl-[acyl-carrier-protein] C-acyltransferase (decarboxylating) (EC 2.3.1.0), encoded by (peg.1563 and peg.2485) or (peg.2485 and peg.2489).
- NADPH + H+ + 8-methyl-3-oxo-nonanoyl-ACP ⇌ NADP + 8-methyl-3-hydroxy-nonanoyl-ACP in the cytosol. 8-methyl-3-oxo-nonanoyl-ACP:NADP+ oxidoreductase (EC 1.1.1.0), encoded by peg.2487.
- 8-methyl-3-hydroxy-nonanoyl-ACP ⇌ H2O + 8-methyl-trans-non-2-enoyl-ACP in the cytosol. 8-methyl-3-hydroxy-nonanoyl-ACP hydro-lyase (EC 4.2.1.0), encoded by peg.1476.
- NADH + H+ + (2E)-Tetradecenoyl-CoA → NAD + Myristoyl-CoA in the cytosol. acyl-CoA dehydrogenase (tetradecanoyl-CoA) (EC 1.3.99.3), encoded by peg.2222.
- FADH2 + Ubiquinone-8 → FAD + Ubiquinol-8 in the cytosol. succinate dehyrdogenase, encoded by (peg.1728 and peg.1729 and peg.1730 and peg.1731) or (peg.365 and peg.366).
- H2O + H+ + L-2-Lysophosphatidylethanolamine → Glycerophosphoethanolamine + ocdca in the cytosol. Lysophospholipase L1 (2-acylglycerophosphoethanolamine, n-C18:0) (periplasm) (EC 3.1.1.5), encoded by peg.4244.
- H+ + Malonyl-acyl-carrierprotein- + 10-methyl-undecanoyl-ACP → CO2 + ACP + 12-methyl-3-oxo-tridecanoyl-ACP in the cytosol. 10-methyl-undecanoyl-ACP:malonyl-[acyl-carrier-protein] C-acyltransferase (decarboxylating) (EC 2.3.1.0), encoded by (peg.1563 and peg.2485) or (peg.2485 and peg.2489).
- NADPH + H+ + 12-methyl-3-oxo-tridecanoyl-ACP ⇌ NADP + 12-methyl-3-hydroxy-tridecanoyl-ACP in the cytosol. 12-methyl-3-oxo-tridecanoyl-ACP:NADP+ oxidoreductase (EC 1.1.1.0), encoded by peg.2487.
- 12-methyl-3-hydroxy-tridecanoyl-ACP ⇌ H2O + 12-methyl-trans-tridec-2-enoyl-ACP in the cytosol. 12-methyl-3-hydroxy-tridecanoyl-ACP hydro-lyase (EC 4.2.1.0), encoded by peg.1476.
- NADP + Protein dithiol ⇌ NADPH + H+ + Protein disulfide in the cytosol. NADPH:protein-disulfide oxidoreductase (EC 1.8.1.8), encoded by peg.635.
- ATP + NH3 + Undecaprenyl-diphospho-N-acetylmuramoyl-(N-acetylglucosamine)-L-alanyl-D-glutamyl-L-lysyl-D-alanyl-D-alanine → ADP + Phosphate + H+ + Undecaprenyl-diphospho-N-acetylmuramoyl-(N-acetylglucosamine)-L-alanyl-D-glutaminyl-L-lysyl-D-alanyl-D-alanine in the cytosol. Undecaprenyl-diphospho-N-acetylmuramoyl-(N-acetylglucosamine)- (EC 6.3.1.2), encoded by peg.3957.
- NAD + 3-Hydroxyisobutyrate ⇌ NADH + H+ + 3-Oxo-2-methylpropanoate in the cytosol. 3-Hydroxy-2-methylpropanoate:NAD+ oxidoreductase (EC 1.1.1.31), encoded by (peg.1514) or (peg.21) or (peg.2780).
- NAD + CoA + 3-Oxo-2-methylpropanoate ⇌ NADH + CO2 + Propionyl-CoA in the cytosol. 2-Methyl-3-oxopropanoate:NAD+ oxidoreductase (CoA-propanoylating) (EC 1.2.1.27), encoded by peg.1510.
- H+ + Malonyl-acyl-carrierprotein- + 8-methyl-nonanoyl-ACP → CO2 + ACP + 10-methyl-3-oxo-undecanoyl-ACP in the cytosol. 8-methyl-nonanoyl-ACP:malonyl-[acyl-carrier-protein] C-acyltransferase (decarboxylating) (EC 2.3.1.0), encoded by (peg.1563 and peg.2485) or (peg.2485 and peg.2489).
- NADPH + H+ + 10-methyl-3-oxo-undecanoyl-ACP ⇌ NADP + 10-methyl-3-hydroxy-undecanoyl-ACP in the cytosol. 10-methyl-3-oxo-undecanoyl-ACP:NADP+ oxidoreductase (EC 1.1.1.0), encoded by peg.2487.
- 10-methyl-3-hydroxy-undecanoyl-ACP ⇌ H2O + 10-methyl-trans-undec-2-enoyl-ACP in the cytosol. 10-methyl-3-hydroxy-undecanoyl-ACP hydro-lyase (EC 4.2.1.0), encoded by peg.1476.
- H2O + gly-pro-L → Glycine + H+ + L-Proline in the cytosol. aminopeptidase, encoded by (peg.1004) or (peg.1235) or (peg.1464) or (peg.1897) or (peg.2319) or (peg.795) or (peg.872) or (peg.955).
- 0.7706 ATP + 0.9496 GTP + 0.5853 CTP + 0.6331 UTP ⇌ 2.9386 PPi + mRNA in the cytosol. mRNA synthesis, encoded by peg.1082 and peg.1153 and peg.1164 and peg.1214 and peg.1225 and peg.199 and peg.200 and peg.231 and peg.2351 and peg.4058 and peg.6.
- ALCTT ⇌ 2-Oxo-3-hydroxyisovalerate in the cytosol. 2-Acetolactate methylmutase (EC 5.4.99.3), encoded by peg.3901.
- O2 + 2-Octaprenyl-6-methoxyphenol → H2O + 2-Octaprenyl-6-methoxy-1,4-benzoquinone in the cytosol. 2-octaprenyl-6-methoxyphenol hydroxylase, encoded by peg.706.
- ATP + CoA + H+ + fa6 → PPi + AMP + fa6coa in the cytosol. FACOAL160(ISO) (EC 6.2.1.3), encoded by (peg.1565) or (peg.1771) or (peg.2300) or (peg.322) or (peg.3297) or (peg.72).
- 0.884 dATP + 0.6692 dGTP + 0.6684 dCTP + 0.8807 TTP ⇌ 3.1023 PPi + DNA in the cytosol. DNA synthesis, encoded by (peg.1052 and peg.11 and peg.1154 and peg.1480 and peg.1807 and peg.2149 and peg.2331 and peg.2422 and peg.2575 and peg.2592 and peg.2594 and peg.2709 and peg.2710 and peg.3502 and peg.3504 and peg.3615 and peg.3695 and peg.426 and peg.9) or (peg.1052 and peg.11 and peg.1154 and peg.1480 and peg.1807 and peg.2149 and peg.2331 and peg.2422 and peg.2592 and peg.2594 and peg.2709 and peg.2710 and peg.3502 and peg.3504 and peg.3615 and peg.3695 and peg.426 and peg.8 and peg.9) or (peg.1052 and peg.11 and peg.1154 and peg.1807 and peg.2003 and peg.2149 and peg.2331 and peg.2422 and peg.2575 and peg.2592 and peg.2594 and peg.2709 and peg.2710 and peg.3502 and peg.3504 and peg.3615 and peg.3695 and peg.426 and peg.9) or (peg.1052 and peg.11 and peg.1154 and peg.1807 and peg.2003 and peg.2149 and peg.2331 and peg.2422 and peg.2592 and peg.2594 and peg.2709 and peg.2710 and peg.3502 and peg.3504 and peg.3615 and peg.3695 and peg.426 and peg.8 and peg.9).
- NAD + Dihydrolipoamide ⇌ NADH + H+ + Lipoamide in the cytosol. Dihydrolipoamide:NAD+ oxidoreductase (EC 1.8.1.4), encoded by peg.391.
- H2O2 + trdrd → 2 H2O + trdox in the cytosol. hydrogen peroxide reductase (thioredoxin) (EC 1.11.1.-), encoded by (peg.373) or (peg.413) or (peg.434).
- NADH + H+ + (2E)-Decenoyl-CoA → NAD + Decanoyl-CoA in the cytosol. acyl-CoA dehydrogenase (decanoyl-CoA) (EC 1.3.99.3), encoded by peg.2222.
- FAD + 2-Methylbutyryl-CoA ⇌ FADH2 + Tiglyl-CoA in the cytosol. (S)-2-methylbutanoyl-CoA:acceptor 2,3-oxidoreductase (EC 1.3.99.3), encoded by peg.1511.
- O2 + 4 H+ + 4 Cytochrome c2+ ⇌ 2 H2O + 4 Cytochrome c3+ in the cytosol. Ferrocytochrome-c:oxygen oxidoreductase (EC 1.9.3.1), encoded by (peg.2105 and peg.2106 and peg.2107 and peg.2108) or (peg.4125 and peg.4126 and peg.4128).
- Succinylbenzoyl-CoA → CoA + 1-4-Dihydroxy-2-naphthoate in the cytosol. O-Succinylbenzoyl-CoA 1,4-dihydroxy-2-naphthoate-lyase (EC 4.1.3.36), encoded by peg.4248.
- H2O + ATP + GTP + Sulfate ⇌ Phosphate + PPi + GDP + APS in the cytosol. Sulfate adenyltransferase (EC 2.7.7.4), encoded by peg.3351 and peg.3352.
- APS + trdrd → AMP + Sulfite + trdox in the cytosol. APSPTi (EC 1.8.4.10), encoded by peg.3359.
- O2 + 2 2-Methylbutyryl-CoA → 2 H2O + 2 Tiglyl-CoA in the cytosol. (S)-2-methylbutanoyl-CoA:oxygen 2,3-oxidoreductase (EC 1.3.99.2), encoded by peg.2222.
- H2O + 5-Hydroxyisourate → CO2 + (R)-Allantoin in the cytosol. rxn04132, spontaneous (no gene).
- H2O + 5-Hydroxyisourate → CO2 + Allantoin in the cytosol. rxn04133, spontaneous (no gene).
- ATP + heptosyl-heptosyl-kdo2-lipidA ⇌ ADP + phospho-heptosyl-heptosyl-kdo2-lipidA in the cytosol. LPS heptose kinase I (LPS core synthesis) (EC 2.7.-.-), encoded by INITIALGAPFILLING.
- ADP-L-glycero-D-manno-heptose + phospho-heptosyl-heptosyl-kdo2-lipidA ⇌ ADP + heptosyl-phospho-heptosyl-heptosyl-kdo2-lipidA in the cytosol. heptosyltransferase III (LPS core synthesis) (EC 2.4.1.-), encoded by INITIALGAPFILLING.
- ATP + heptosyl-phospho-heptosyl-heptosyl-kdo2-lipidA ⇌ ADP + phospho-heptosyl-phospho-heptosyl-heptosyl-kdo2-lipidA in the cytosol. LPS heptose kinase II (LPS core synthesis), encoded by INITIALGAPFILLING.
- CMP-KDO + phospho-heptosyl-phospho-heptosyl-heptosyl-kdo2-lipidA ⇌ CMP + kdo-phospho-heptosyl-phospho-heptosyl-heptosyl-kdo2-lipidA in the cytosol. 3-deoxy-D-manno-octulosonic acid transferase III (LPS core biosynthesis), encoded by INITIALGAPFILLING.
- NADH + H+ + 2-C-methyl-D-erythritol2-4-cyclodiphosphate → H2O + NAD + 1-Hydroxy-2-methyl-2-butenyl 4-diphosphate in the cytosol. MECDPDH, encoded by AUTOCOMPLETION.
- Acetyl-CoA + Carboxybiotin-carboxyl-carrier protein ⇌ Malonyl-CoA + Holo-[carboxylase] in the cytosol. Acetyl-CoA:carbon-dioxide ligase (ADP-forming) (EC 6.4.1.2), encoded by peg.759.
- ATP + H2CO3 + Holo-[carboxylase] ⇌ ADP + Phosphate + H+ + Carboxybiotin-carboxyl-carrier protein in the cytosol. biotin-carboxyl-carrier-protein:carbon-dioxide ligase (ADP-forming) (EC 6.3.4.14), encoded by (peg.190 and peg.466) or (peg.190 and peg.759).
- Phosphate + H+ + Glycogen ⇌ Glucose-1-phosphate + glycogen(n-1) in the cytosol. cpd00155 phosphorylase, encoded by peg.1350.
- ADPglucose + glycogen(n-1) ⇌ ADP + Glycogen in the cytosol. glycogen synthase (ADPGlc) (EC 2.4.1.21), encoded by peg.1353.